Organism: Mus musculus
Category: Metabolic
Propagated by homology from PW022466

Summary
A triglyceride (TG, triacylglycerol, TAG, or triacylglyceride) is an ester derived from glycerol and three fatty acids. Triglycerides are the main constituents of body fat in humans and other animals, as well as vegetable fat. They are also present in the blood to enable the bidirectional transference of adipose fat and blood glucose from the liver, and are a major component of human skin oils. (Wikipedia) De novo biosynthesis of triglycerides is also known as the phosphatidic acid pathway, and it is mainly associated with the liver and adipose tissue. All membrane-localized enzymes are coloured dark green in the image. First, dihydroxyacetone phosphate (or glycerone phosphate) from glycolysis is used by the cytosolic enzyme glycerol-3-phosphate dehydrogenase [NAD(+)] to synthesize sn-glycerol 3-phosphate. Second, the mitochondrial outer membrane enzyme glycerol-3-phosphate acyltransferase esterifies an acyl-group to the sn-1 position of sn-glycerol 3-phosphate to form 1-acyl-sn-glycerol 3-phosphate (lysophosphatidic acid or LPA). The next three steps are localized to the endoplasmic reticulum membrane. The enzyme 1-acyl-sn-glycerol-3-phosphate acyltransferase converts LPA into phosphatidic acid (1,2-diacyl-sn-glycerol 3-phosphate) by esterifying an acyl-group to the sn-2 position of the glycerol backbone. Next, magnesium-dependent phosphatidate phosphatase catalyzes the conversion of phosphatidic acid into diacylglycerol. Last, the enzyme diacylglycerol O-acyltransferase synthesizes triacylglycerol from diacylglycerol and a fatty acyl-CoA.

Reactions among these elements
1. Dihydroxyacetone phosphate + NADH => Glycerol 3-phosphate + NAD; catalysed by Glycerol-3-phosphate dehydrogenase [NAD(+)], cytoplasmic (Gpd1)
2. Palmitoleyl-CoA + Glycerol 3-phosphate => Coenzyme A + LysoPA(16:1(9Z)/0:0); catalysed by Glycerol-3-phosphate acyltransferase (Gpam), glycerol-3-phosphate acyltransferase
3. LysoPA(16:1(9Z)/0:0) + Eicosatetraenoyl-CoA => Coenzyme A + PA(16:1(9Z)/20:4(8Z,11Z,14Z,17Z)); catalysed by 1-Acyl-sn-glycerol-3-phosphate acyltransferase (Agpat2)
4. PA(16:1(9Z)/20:4(8Z,11Z,14Z,17Z)) + Water => DG(16:1(9Z)/20:4(8Z,11Z,14Z,17Z)/0:0) + Phosphate; catalysed by Phosphatidate phosphatase (Lpin1)
5. DG(16:1(9Z)/20:4(8Z,11Z,14Z,17Z)/0:0) + Oleoyl-CoA => TG(16:1(9Z)/20:4(8Z,11Z,14Z,17Z)/18:1(9Z)) + Coenzyme A; catalysed by Diacylglycerol O-acyltransferase

Proteins
Glycerol-3-phosphate dehydrogenase [NAD(+)], cytoplasmic (Gpd1, P13707); Glycerol-3-phosphate dehydrogenase [NAD(+)], cytoplasmic (Gpd1, Q5DTS5); Glycerol-3-phosphate acyltransferase; 1-acyl-sn-glycerol-3-phosphate acyltransferase

Genes in the diagram
Gpam, Agpat1, Lpin1, Dgat1

Metabolites
Coenzyme A; DG(16:1(9Z)/20:4(8Z,11Z,14Z,17Z)/0:0); Dihydroxyacetone phosphate; Eicosatetraenoyl-CoA; Glycerol 3-phosphate; Hydrogen Ion; LysoPA(16:1(9Z)/0:0); NAD; NADH; Oleoyl-CoA; PA(16:1(9Z)/20:4(8Z,11Z,14Z,17Z)); Palmitoleyl-CoA; Phosphate; TG(16:1(9Z)/20:4(8Z,11Z,14Z,17Z)/18:1(9Z)); Water

Pathway: De Novo Triacylglycerol Biosynthesis TG(16:1(9Z)/20:4(8Z,11Z,14Z,17Z)/18:1(9Z)) (PW137143)